One subsystem of unknown_taxon_SEED_model (freiburgermsu/CommScores), a genome-scale metabolic model of an organism or community that the file does not name: 11 reactions and 21 genes.
The model file names no subsystems; reactions are grouped by the subsystem or pathway that their identifiers have in BiGG, VMH, KEGG or MetaCyc, so a group may be only a fragment of its pathway.

reaction | equation | compartment | EC | gene rule | PMID
(S)-malate:NAD+ oxidoreductase | NAD + L-Malate <=> NADH + Oxaloacetate + H+ | cytosol | 1.1.1.299, 1.1.1.37 | PAg1_S5_assembly.RAST.CDS.4476 or PAg1_S5_assembly.RAST.CDS.4476_mRNA | -
acetyl CoA oxaloacetate C acetyltransferase thioester hydrolysing | H2O + Acetyl-CoA + Oxaloacetate => CoA + H+ + Citrate | cytosol | 2.3.3.1, 2.3.3.16, 2.3.3.3 | PAg1_S5_assembly.RAST.CDS.399 or PAg1_S5_assembly.RAST.CDS.399_mRNA | -
citrate hydro lyase cis aconitate forming | Citrate <=> H2O + cis-Aconitate | cytosol | 4.2.1.3, 4.2.1.4 | PAg1_S5_assembly.RAST.CDS.1550 or (PAg1_S5_assembly.RAST.CDS.1342 or PAg1_S5_assembly.RAST.CDS.1342_mRNA) | -
isocitrate hydro lyase cis aconitate forming | Isocitrate <=> H2O + cis-Aconitate | cytosol | 4.2.1.3 | PAg1_S5_assembly.RAST.CDS.1550 or (PAg1_S5_assembly.RAST.CDS.1342 or PAg1_S5_assembly.RAST.CDS.1342_mRNA) | -
Succinate:CoA ligase (ADP-forming) | ATP + CoA + Succinate <=> ADP + Phosphate + Succinyl-CoA | cytosol | 6.2.1.5 | (PAg1_S5_assembly.RAST.CDS.406 or PAg1_S5_assembly.RAST.CDS.406_mRNA) and (PAg1_S5_assembly.RAST.CDS.407 or PAg1_S5_assembly.RAST.CDS.407_mRNA) | -
succinyl-CoA:enzyme N6-(dihydrolipoyl)lysine S-succinyltransferase | Succinyl-CoA + Dihydrolipoamide <=> CoA + S-Succinyldihydrolipoamide | cytosol | 2.3.1.61 | PAg1_S5_assembly.RAST.CDS.405 or PAg1_S5_assembly.RAST.CDS.405_mRNA | -
3-Carboxy-1-hydroxypropyl-ThPP:lipoamde | Lipoamide + 3-Carboxy-1-hydroxypropyl-ThPP <=> TPP + S-Succinyldihydrolipoamide | cytosol | 1.2.4.2 | PAg1_S5_assembly.RAST.CDS.404 or PAg1_S5_assembly.RAST.CDS.404_mRNA | -
2-Oxoglutarate:Thiamin diphosphate 2-oxidoreductase(decarboxylating | 2-Oxoglutarate + TPP + H+ => CO2 + 3-Carboxy-1-hydroxypropyl-ThPP | cytosol | 1.2.4.2 | PAg1_S5_assembly.RAST.CDS.404 or PAg1_S5_assembly.RAST.CDS.404_mRNA | -
S malate hydro lyase fumarate forming | L-Malate <=> H2O + Fumarate | cytosol | 4.2.1.2 | (PAg1_S5_assembly.RAST.CDS.2518 or PAg1_S5_assembly.RAST.CDS.2518_mRNA) or (PAg1_S5_assembly.RAST.CDS.1109 or PAg1_S5_assembly.RAST.CDS.1109_mRNA) | -
Isocitrate:NADP+ oxidoreductase (decarboxylating) | NADP + Isocitrate <=> NADPH + H+ + Oxalosuccinate | cytosol | 1.1.1.42 | PAg1_S5_assembly.RAST.CDS.781 or PAg1_S5_assembly.RAST.CDS.781_mRNA | -
oxalosuccinate carboxy lyase 2 oxoglutarate forming | H+ + Oxalosuccinate => CO2 + 2-Oxoglutarate | cytosol | 1.1.1.42, 4.1.1.- | PAg1_S5_assembly.RAST.CDS.781 or PAg1_S5_assembly.RAST.CDS.781_mRNA | -

Subsystem: Citrate cycle (TCA cycle)